One subsystem of AGORA2 Enterococcus faecalis SF100, a genome-scale metabolic model of Enterococcus faecalis SF100, version 2.01: 174 reactions and 180 genes (part 2 of 2).

- ATP [cytosol] + Glycylphenylalanine [extracellular space] + H2O [cytosol] → ADP [cytosol] + Glycylphenylalanine [cytosol] + H+ [cytosol] + phosphate [cytosol]. Glycyl-L-phenylalanine transport via ABC system, encoded by (UKY_RS19000 or UKY_RS08895) or (UKY_RS08885 or UKY_RS18990) or (UKY_RS19005 or UKY_RS08890) or (UKY_RS08870 or UKY_RS04170 or UKY_RS04250 or UKY_RS18985 or UKY_RS18870 or UKY_RS09710 or UKY_RS11920 or UKY_RS13230 or UKY_RS08420 or UKY_RS05310 or UKY_RS16935 or UKY_RS18680). MetaNetX MNXR29610.
- ATP [cytosol] + Glycylproline [extracellular space] + H2O [cytosol] → ADP [cytosol] + Glycylproline [cytosol] + H+ [cytosol] + phosphate [cytosol]. Glycyl-L-proline transport via ABC system, encoded by (UKY_RS08895 or UKY_RS19000) or (UKY_RS08885 or UKY_RS18990) or (UKY_RS19005 or UKY_RS08890) or (UKY_RS08420 or UKY_RS11920 or UKY_RS13230 or UKY_RS16935 or UKY_RS05310 or UKY_RS18680 or UKY_RS04250 or UKY_RS18870 or UKY_RS18985 or UKY_RS09710 or UKY_RS08870 or UKY_RS04170). MetaNetX MNXR27780.
- ATP [cytosol] + Glycyl-L-tyrosine [extracellular space] + H2O [cytosol] → ADP [cytosol] + Glycyl-L-tyrosine [cytosol] + H+ [cytosol] + phosphate [cytosol]. Glycyl-L-tyrosine transport via ABC system, encoded by (UKY_RS19000 or UKY_RS08895) or (UKY_RS18990 or UKY_RS08885) or (UKY_RS19005 or UKY_RS08890) or (UKY_RS04170 or UKY_RS08870 or UKY_RS18985 or UKY_RS18870 or UKY_RS09710 or UKY_RS04250 or UKY_RS18680 or UKY_RS05310 or UKY_RS16935 or UKY_RS13230 or UKY_RS11920 or UKY_RS08420). MetaNetX MNXR29611.
- Glycine [extracellular space] + H+ [extracellular space] ⇌ Glycine [cytosol] + H+ [cytosol]. Glycine Reversible Transport via Proton Symport, encoded by 1158654.3.1120_7.peg. MetaNetX MNXR100368.
- Guanine [extracellular space] + H+ [extracellular space] → Guanine [cytosol] + H+ [cytosol]. guanine transport in via proton symport, no gene assigned.
- H2O [extracellular space] ⇌ H2O [cytosol]. H2O Transport via Diffusion, no gene assigned. MetaNetX MNXR98641.
- ATP [cytosol] + H2O [cytosol] + Protoheme [extracellular space] → ADP [cytosol] + H+ [cytosol] + Protoheme [cytosol] + phosphate [cytosol]. Heme transport via ABC system (EC 3.6.3.41), no gene assigned. MetaNetX MNXR76153.
- ATP [cytosol] + H2O [cytosol] + Hg2+ [cytosol] → ADP [cytosol] + H+ [cytosol] + Hg2+ [extracellular space] + phosphate [cytosol]. Mercury (Hg+2) ABC transporter, encoded by UKY_RS08715 or UKY_RS16470 or UKY_RS11365 or UKY_RS08195. MetaNetX MNXR2956.
- H+ [extracellular space] + L-histidine [extracellular space] ⇌ H+ [cytosol] + L-histidine [cytosol]. L-histidine reversible transport via proton symport, no gene assigned. MetaNetX MNXR2972.
- 4-Amino-5-hydroxymethyl-2-methylpyrimidine [extracellular space] + ATP [cytosol] + H2O [cytosol] → 4-Amino-5-hydroxymethyl-2-methylpyrimidine [cytosol] + ADP [cytosol] + H+ [cytosol] + phosphate [cytosol]. Hydroxymethylpyrimidine transport via ABC, encoded by 1158654.3.1946.peg.
- Hypoxanthine [extracellular space] ⇌ Hypoxanthine [cytosol]. Hypoxanthine Transport, encoded by UKY_RS09535 or UKY_RS18270. MetaNetX MNXR100749.
- H+ [extracellular space] + L-isoleucine [extracellular space] ⇌ H+ [cytosol] + L-isoleucine [cytosol]. L-isoleucine reversible transport via proton symport, encoded by UKY_RS06005. MetaNetX MNXR3095.
- H+ [extracellular space] + Lactulose [extracellular space] ⇌ H+ [cytosol] + Lactulose [cytosol]. Lactulose transport via proton symport, no gene assigned.
- ATP [cytosol] + H2O [cytosol] + Lactose [extracellular space] → ADP [cytosol] + H+ [cytosol] + Lactose [cytosol] + phosphate [cytosol]. lactose transport via ABC system (import), no gene assigned. MetaNetX MNXR3207.
- H+ [extracellular space] + L-leucine [extracellular space] ⇌ H+ [cytosol] + L-leucine [cytosol]. L-leucine reversible transport via proton symport, encoded by UKY_RS06005. MetaNetX MNXR3223.
- H+ [extracellular space] + L-lysine [extracellular space] ⇌ H+ [cytosol] + L-lysine [cytosol]. L-lysine reversible transport via proton symport, encoded by 1158654.3.374_25.peg. MetaNetX MNXR3355.
- H+ [extracellular space] + L-lactate [extracellular space] ⇌ H+ [cytosol] + L-lactate [cytosol]. L-Lactate Reversible Transport via Proton Symport, no gene assigned. MetaNetX MNXR101277.
- ATP [cytosol] + H2O [cytosol] + Maltohexaose [extracellular space] → ADP [cytosol] + H+ [cytosol] + Maltohexaose [cytosol] + phosphate [cytosol]. maltohexaose transport via ABC system, encoded by UKY_RS11095 or UKY_RS11090 or UKY_RS11100. MetaNetX MNXR55687.
- ATP [cytosol] + H2O [cytosol] + maltotriose [extracellular space] → ADP [cytosol] + H+ [cytosol] + maltotriose [cytosol] + phosphate [cytosol]. Maltotriose transport via ABC system (EC 3.6.3), encoded by unknown gene and UKY_RS11095 and UKY_RS11090 and UKY_RS11100. MetaNetX MNXR55689.
- ATP [cytosol] + H2O [cytosol] + Maltose [extracellular space] → ADP [cytosol] + H+ [cytosol] + Maltose [cytosol] + phosphate [cytosol]. maltose transport via ABC system (EC 3.6.3.19), encoded by (UKY_RS14985 and UKY_RS14975 and UKY_RS14980) or UKY_RS09025 or (UKY_RS11095 and UKY_RS11090 and UKY_RS11100). MetaNetX MNXR3403.
- Maltose [extracellular space] + Phosphoenolpyruvate [cytosol] → Maltose 6-phosphate [cytosol] + Pyruvate [cytosol]. maltose transport via PEP:Pyr PTS, encoded by (UKY_RS09120 or UKY_RS05145) and UKY_RS07970 and unknown gene and (UKY_RS09120 or UKY_RS05145). MetaNetX MNXR3404.
- H+ [extracellular space] + L-malate [extracellular space] ⇌ H+ [cytosol] + L-malate [cytosol]. L-malate reversible transport via proton symport, no gene assigned. MetaNetX MNXR3409.
- ATP [cytosol] + H2O [cytosol] + D-Mannose [extracellular space] → ADP [cytosol] + H+ [cytosol] + D-Mannose [cytosol] + phosphate [cytosol]. mannose transport via ABC transporter, no gene assigned.
- D-Mannose [extracellular space] + Phosphoenolpyruvate [cytosol] → D-Mannose 6-phosphate [cytosol] + Pyruvate [cytosol]. D-mannose transport via PEP:Pyr PTS, encoded by (UKY_RS13975 or UKY_RS19475 or UKY_RS05120 or UKY_RS18625) or ((UKY_RS05110 or UKY_RS18645 or UKY_RS13990) and unknown gene and (UKY_RS06840 or UKY_RS18635 or UKY_RS13985 or UKY_RS20020 or UKY_RS05110 or UKY_RS05105) and UKY_RS07970 and (UKY_RS13980 or UKY_RS05115 or UKY_RS18630 or UKY_RS19470)). MetaNetX MNXR3429.
- ATP [cytosol] + H2O [cytosol] + L-methionyl-L-alanine [extracellular space] → ADP [cytosol] + H+ [cytosol] + L-methionyl-L-alanine [cytosol] + phosphate [cytosol]. L-methionyl-L-alanine transport via ABC system, encoded by (UKY_RS08895 or UKY_RS19000) or (UKY_RS18990 or UKY_RS08885) or (UKY_RS19005 or UKY_RS08890) or (UKY_RS11920 or UKY_RS13230 or UKY_RS08420 or UKY_RS05310 or UKY_RS16935 or UKY_RS18680 or UKY_RS08870 or UKY_RS04170 or UKY_RS04250 or UKY_RS18870 or UKY_RS18985 or UKY_RS09710). MetaNetX MNXR79907.
- ATP [cytosol] + H2O [cytosol] + D-Methionine [extracellular space] → ADP [cytosol] + H+ [cytosol] + D-Methionine [cytosol] + phosphate [cytosol]. D-methionine transport via ABC system, encoded by unknown gene and (UKY_RS19400 or UKY_RS16035 or UKY_RS14595) and (UKY_RS14600 or UKY_RS16040). MetaNetX MNXR3489.
- ATP [cytosol] + H2O [cytosol] + L-Methionine Sulfoxide [extracellular space] → ADP [cytosol] + H+ [cytosol] + L-Methionine Sulfoxide [cytosol] + phosphate [cytosol]. L-methionine S-oxide transport via ABC system, encoded by (UKY_RS19400 or UKY_RS16035 or UKY_RS14595) and (UKY_RS16040 or UKY_RS14600) and unknown gene. MetaNetX MNXR3496.
- ATP [cytosol] + H2O [cytosol] + L-methionine-R-sulfoxide [extracellular space] → ADP [cytosol] + H+ [cytosol] + L-methionine-R-sulfoxide [cytosol] + phosphate [cytosol]. L-methionine R-oxide transport via ABC system, encoded by (UKY_RS14600 or UKY_RS16040) and (UKY_RS16035 or UKY_RS14595 or UKY_RS19400) and unknown gene. MetaNetX MNXR27805.
- ATP [cytosol] + H2O [cytosol] + L-methionine [extracellular space] → ADP [cytosol] + H+ [cytosol] + L-methionine [cytosol] + phosphate [cytosol]. L-methionine transport via ABC system, encoded by 1158654.3.2062_28.peg or 1158654.3.2064_26.peg or 1158654.3.2998_23.peg. MetaNetX MNXR3503.
- Menaquinone 8 [cytosol] ⇌ Menaquinone 8 [extracellular space]. Menaquinone Secretion/ Uptake (Menaquinone 8), no gene assigned.
- D-Mannitol [extracellular space] + Phosphoenolpyruvate [cytosol] → D-Mannitol 1-phosphate [cytosol] + Pyruvate [cytosol]. mannitol transport via PEP:Pyr PTS, encoded by unknown gene and (UKY_RS06595 or UKY_RS06615) and (UKY_RS06605 or UKY_RS06620) and (UKY_RS06595 or UKY_RS06615) and UKY_RS07970. MetaNetX MNXR38088.
- ATP [cytosol] + H2O [cytosol] + Mn2+ [extracellular space] → ADP [cytosol] + H+ [cytosol] + Mn2+ [cytosol] + phosphate [cytosol]. manganese transport via ABC system (EC 3.6.3.35), encoded by (UKY_RS07315 or UKY_RS14565) and unknown gene and (UKY_RS07325 or UKY_RS14575) and (UKY_RS14570 or UKY_RS07320). MetaNetX MNXR19986.
- H+ [extracellular space] + Mn2+ [extracellular space] → H+ [cytosol] + Mn2+ [cytosol]. manganese transport in via proton symport, encoded by UKY_RS09695 or UKY_RS13740. MetaNetX MNXR69476.
- Menaquinone 7 [cytosol] → Menaquinone 7 [extracellular space]. Menaquinone 7 secretion, no gene assigned.
- 5-Methyltetrahydrofolate [cytosol] → 5-Methyltetrahydrofolate [extracellular space]. Transport of Thf, Extracellular, no gene assigned.
- ATP [cytosol] + H2O [cytosol] + Nicotinate [extracellular space] → ADP [cytosol] + H+ [cytosol] + Nicotinate [cytosol] + phosphate [cytosol]. Nicotinic acid transport in via ABC transporter, encoded by 1158654.3.962.peg.
- H+ [extracellular space] + Sodium [cytosol] ⇌ H+ [cytosol] + Sodium [extracellular space]. Sodium Proton Antiporter (H:Na Is 1:1), encoded by (UKY_RS06335 or UKY_RS12205) or ((UKY_RS12205 or UKY_RS06335) and unknown gene). MetaNetX MNXR101803.
- Ammonium [extracellular space] ⇌ Ammonium [cytosol]. Transport of Ammonium ion (EC 3.2.1.18), no gene assigned. MetaNetX MNXR82602.
- NMN [extracellular space] → NMN [cytosol]. NMN permease, encoded by 1158654.3.773_8.peg. MetaNetX MNXR3830.
- O2 [extracellular space] → O2 [cytosol]. O2 transport in via diffusion, no gene assigned.
- ATP [cytosol] + H2O [cytosol] + Lead [cytosol] → ADP [cytosol] + H+ [cytosol] + Lead [extracellular space] + phosphate [cytosol]. Lead (Pb+2) ABC transporter, encoded by UKY_RS11365 or UKY_RS16470 or UKY_RS08715 or UKY_RS08195. MetaNetX MNXR94339.
- ATP [cytosol] + H2O [cytosol] + phosphate [extracellular space] → ADP [cytosol] + H+ [cytosol] + 2 phosphate [cytosol]. phosphate transport via ABC system (EC 3.6.3.27), encoded by (UKY_RS13080 or UKY_RS12820) and (UKY_RS13060 or UKY_RS13065) and UKY_RS13075 and UKY_RS13070. MetaNetX MNXR4293.
- H+ [extracellular space] + phosphate [extracellular space] ⇌ H+ [cytosol] + phosphate [cytosol]. Transport of Orthophosphate (EC 3.2.1.18), encoded by UKY_RS15775. MetaNetX MNXR4295.
- ATP [cytosol] + H2O [cytosol] + (R)-Pantothenate [extracellular space] → ADP [cytosol] + H+ [cytosol] + phosphate [cytosol] + (R)-Pantothenate [cytosol]. Pantothenate transport via ECF transporter, no gene assigned.
- H+ [cytosol] + Diphosphate [cytosol] → H+ [extracellular space] + Diphosphate [extracellular space]. Diphosphate export via proton symport, encoded by UKY_RS15775. MetaNetX MNXR29077.
- ATP [cytosol] + H2O [cytosol] + L-proline [extracellular space] → ADP [cytosol] + H+ [cytosol] + phosphate [cytosol] + L-proline [cytosol]. L-proline transport via ABC system, encoded by UKY_RS07790 or UKY_RS07795. MetaNetX MNXR4453.
- ATP [cytosol] + H2O [cytosol] + Putrescine [extracellular space] → ADP [cytosol] + H+ [cytosol] + phosphate [cytosol] + Putrescine [cytosol]. Putrescine-ABC transport (EC 3.6.3.31), encoded by unknown genes and (UKY_RS16595 or UKY_RS10480) and (UKY_RS10475 or UKY_RS16585) and unknown gene and (UKY_RS16580 or UKY_RS10485) and (UKY_RS10470 or UKY_RS16590). MetaNetX MNXR29076.
- ATP [cytosol] + H2O [cytosol] + Pyridoxamine [extracellular space] → ADP [cytosol] + H+ [cytosol] + phosphate [cytosol] + Pyridoxamine [cytosol]. Pyridoxamine transport via ECF transporter, no gene assigned.
- ATP [cytosol] + H2O [cytosol] + Pyridoxine [extracellular space] → ADP [cytosol] + H+ [cytosol] + phosphate [cytosol] + Pyridoxine [cytosol]. Pyridoxine transport via ECF transporter, no gene assigned.
- ATP [cytosol] + H2O [cytosol] + Pyridoxal [extracellular space] → ADP [cytosol] + H+ [cytosol] + phosphate [cytosol] + Pyridoxal [cytosol]. Pyridoxal transport via ECF transporter, no gene assigned.
- ATP [cytosol] + H2O [cytosol] + Ubiquinone-8 [extracellular space] → ADP [cytosol] + H+ [cytosol] + phosphate [cytosol] + Ubiquinone-8 [cytosol]. Ubiquinone-8 uptake via ABC transporter, no gene assigned.
- R406 [cytosol] → R406 [extracellular space]. beta-glucuronidase reaction product export R406, no gene assigned.
- H+ [extracellular space] + R788 (Fostamatinib) [extracellular space] → H+ [cytosol] + R788 (Fostamatinib) [cytosol]. R788 (Fostamatinib) transport in via proton symport, no gene assigned.
- H+ [extracellular space] + Riboflavin [extracellular space] → H+ [cytosol] + Riboflavin [cytosol]. riboflavin transport in via proton symport, encoded by UKY_RS12045.
- Riboflavin [extracellular space] ⇌ Riboflavin [cytosol]. Postulated Transport Reaction, encoded by 1158654.3.1379.peg. MetaNetX MNXR104033.
- Phosphoenolpyruvate [cytosol] + Salicin [extracellular space] → Pyruvate [cytosol] + Salicin 6-phosphate [cytosol]. salicin transport via PEP:Pyr PTS, encoded by (UKY_RS16350 or UKY_RS06215 or UKY_RS12360) and (UKY_RS16350 or UKY_RS06215 or UKY_RS12360) and UKY_RS07970 and unknown gene and (UKY_RS12360 or UKY_RS06215 or UKY_RS16350). MetaNetX MNXR55898.
- Phosphoenolpyruvate [cytosol] + D-glucitol [extracellular space] → Pyruvate [cytosol] + D-Sorbitol 6-phosphate [cytosol]. D sorbitol transport via PEPPyr PTS, encoded by UKY_RS04875 and unknown gene and UKY_RS04885 and UKY_RS07970 and UKY_RS04880. MetaNetX MNXR4785.
- H+ [extracellular space] + L-serine [extracellular space] ⇌ H+ [cytosol] + L-serine [cytosol]. L-serine reversible transport via proton symport, no gene assigned. MetaNetX MNXR104352.
- H+ [extracellular space] + sulfate [extracellular space] ⇌ H+ [cytosol] + sulfate [cytosol]. sulfate transport in via proton symport, encoded by UKY_RS18500 or UKY_RS08940. MetaNetX MNXR4870.
- ATP [cytosol] + H2O [cytosol] + Spermidine [extracellular space] → ADP [cytosol] + H+ [cytosol] + phosphate [cytosol] + Spermidine [cytosol]. spermidine transport via ABC system (EC 3.6.3.31), encoded by unknown gene and (UKY_RS16595 or UKY_RS10480) and unknown gene and (UKY_RS16590 or UKY_RS10470) and unknown gene and (UKY_RS16585 or UKY_RS10475) and (UKY_RS16580 or UKY_RS10485). MetaNetX MNXR29075.
- H+ [extracellular space] + Succinate [extracellular space] ⇌ H+ [cytosol] + Succinate [cytosol]. succinate transport via proton symport, no gene assigned. MetaNetX MNXR4949.
- Phosphoenolpyruvate [cytosol] + Sucrose [extracellular space] → Pyruvate [cytosol] + Sucrose 6-phosphate [cytosol]. sucrose transport via PEP:Pyr PTS (EC 2.7.1.69), encoded by unknown gene and UKY_RS07970 and (UKY_RS04055 or UKY_RS12330 or UKY_RS15740) and (UKY_RS15740 or UKY_RS12330 or UKY_RS04055). MetaNetX MNXR4963.
- 5,6,7,8-Tetrahydrofolate [cytosol] → 5,6,7,8-Tetrahydrofolate [extracellular space]. Tetrahydrofolate secretion, no gene assigned.
- ATP [cytosol] + H2O [cytosol] + Thiamin [extracellular space] → ADP [cytosol] + H+ [cytosol] + phosphate [cytosol] + Thiamin [cytosol]. thiamine transport via ABC system, encoded by 1158654.3.2863.peg. MetaNetX MNXR5051.
- H+ [cytosol] + Thiamin [extracellular space] ⇌ H+ [extracellular space] + Thiamin [cytosol]. Thiamine Transport in via Proton Antiport, encoded by UKY_RS04705. MetaNetX MNXR104829.
- H+ [extracellular space] + L-threonine [extracellular space] ⇌ H+ [cytosol] + L-threonine [cytosol]. L-threonine reversible transport via proton symport, no gene assigned. MetaNetX MNXR5067.
- H+ [extracellular space] + Trimethylamine N-oxide [extracellular space] ⇌ H+ [cytosol] + Trimethylamine N-oxide [cytosol]. Trimethylamine N-oxide transport via proton symport, reversible, no gene assigned.
- H+ [extracellular space] + trimethylamine [extracellular space] ⇌ H+ [cytosol] + trimethylamine [cytosol]. Trimethylamine transport via proton symport, reversible, no gene assigned.
- Phosphoenolpyruvate [cytosol] + Trehalose [extracellular space] → Pyruvate [cytosol] + alpha,alpha-Trehalose 6-phosphate [cytosol]. trehalose transport via PEP:Pyr PTS (EC 2.7.1.69), encoded by unknown gene and UKY_RS14935 and UKY_RS14935 and UKY_RS07970. MetaNetX MNXR5126.
- H+ [extracellular space] + L-tryptophan [extracellular space] ⇌ H+ [cytosol] + L-tryptophan [cytosol]. L-tryptophan reversible transport via proton symport, no gene assigned. MetaNetX MNXR5145.
- H+ [extracellular space] + Tyramine [extracellular space] ⇌ H+ [cytosol] + Tyramine [cytosol]. Tyramine transport in via proton symport reversible, no gene assigned.
- H+ [extracellular space] + L-tyrosine [extracellular space] ⇌ H+ [cytosol] + L-tyrosine [cytosol]. L-tyrosine reversible transport via proton symport, encoded by 1158654.3.672.peg. MetaNetX MNXR5180.
- H+ [extracellular space] + uracil [extracellular space] → H+ [cytosol] + uracil [cytosol]. uracil transport in via proton symport, encoded by UKY_RS04705 or UKY_RS12895.
- H+ [extracellular space] + L-valine [extracellular space] ⇌ H+ [cytosol] + L-valine [cytosol]. L-valine reversible transport via proton symport, encoded by UKY_RS06005. MetaNetX MNXR5323.
- H+ [extracellular space] + Xanthine [extracellular space] → H+ [cytosol] + Xanthine [cytosol]. xanthine transport in via proton symport, encoded by 1158654.3.2208.peg.
- ATP [cytosol] + H2O [cytosol] + Zinc [extracellular space] → ADP [cytosol] + H+ [cytosol] + phosphate [cytosol] + Zinc [cytosol]. zinc transport via ABC system (EC 3.6.3.5), encoded by UKY_RS05280 and UKY_RS05290 and UKY_RS05285. MetaNetX MNXR5385.
- L-glutamate [extracellular space] + Sodium [extracellular space] → L-glutamate [cytosol] + Sodium [cytosol]. Major Facilitator (Mfs) Tcdb:2.A.18.6.3, encoded by UKY_RS06505.
- Chloride [extracellular space] ⇌ Chloride [cytosol]. Major Facilitator(MFS) TCDB:2.A.1.14.6, encoded by UKY_RS18515. MetaNetX MNXR1218.
- 7-Aminoclonazepam [extracellular space] ⇌ 7-Aminoclonazepam [cytosol]. 7-Aminoclonazepam transport, reversible, hypothetical reaction, no gene assigned.
- 7-Amino Nitrozepam [extracellular space] ⇌ 7-Amino Nitrozepam [cytosol]. 7-Amino Nitrozepam transport, reversible, hypothetical reaction, no gene assigned.
- Chloramphenicol [extracellular space] ⇌ Chloramphenicol [cytosol]. Chloramphenicol transport, reversible, hypothetical reaction, no gene assigned.
- Clonazepam [extracellular space] ⇌ Clonazepam [cytosol]. Clonazepam transport, reversible, hypothetical reaction, no gene assigned.
- Nitrosochloramphenicol [extracellular space] ⇌ Nitrosochloramphenicol [cytosol]. Nitrosochloramphenicol transport, reversible, hypothetical reaction, no gene assigned.
- Nitrazepam, Benzalin, Neozepam [extracellular space] ⇌ Nitrazepam, Benzalin, Neozepam [cytosol]. Nitrazepam transport, reversible, hypothetical reaction, no gene assigned.
- ATP [cytosol] + Cu2+ [extracellular space] + H2O [cytosol] → ADP [cytosol] + Cu2+ [cytosol] + H+ [cytosol] + phosphate [cytosol]. Copper transport via ABC system (EC 3.6.3.4), encoded by UKY_RS11365 or UKY_RS16470 or UKY_RS06345 or UKY_RS08715 or UKY_RS08195. MetaNetX MNXR19990.
- ATP [cytosol] + Cu2+ [cytosol] + H2O [cytosol] → ADP [cytosol] + Cu2+ [extracellular space] + H+ [cytosol] + phosphate [cytosol]. Copper export via ATPase (EC 3.6.3, 3.6.3.4), encoded by UKY_RS08195 or UKY_RS11365 or UKY_RS16470 or UKY_RS08715 or UKY_RS06345. MetaNetX MNXR19990.
- ATP [cytosol] + H2O [cytosol] + potassium [extracellular space] → ADP [cytosol] + H+ [extracellular space] + potassium [cytosol] + phosphate [cytosol]. H+/K+ Gastric/Non-Gastric P-ATPase And ABC ATPase (EC 3.6.3.10, 3.6.3.12), encoded by UKY_RS07275 or UKY_RS07270 or UKY_RS07280. MetaNetX MNXR100657.
- potassium [extracellular space] ⇌ potassium [cytosol]. potassium transport via uniport reversible (facilitated diffusion), no gene assigned. MetaNetX MNXR3189.
- H+ [extracellular space] + potassium [cytosol] → H+ [cytosol] + potassium [extracellular space]. potassium proton antiporter irreversible, encoded by UKY_RS06330 or UKY_RS17880.
- potassium [cytosol] + Ammonium [extracellular space] → potassium [extracellular space] + Ammonium [cytosol]. ammonium transport out via K+ antiport, encoded by UKY_RS07175. MetaNetX MNXR83450.
- ATP [cytosol] + H2O [cytosol] + magnesium [extracellular space] → ADP [cytosol] + H+ [cytosol] + magnesium [cytosol] + phosphate [cytosol]. magnesium transport via ABC system (EC 3.6.3.2), no gene assigned. MetaNetX MNXR3513.
- magnesium [cytosol] ⇌ magnesium [extracellular space]. magnesium transport in/out via permease (no H+), encoded by UKY_RS09255. MetaNetX MNXR3516.
- ATP [cytosol] + H2O [cytosol] + D-ribose [cytosol] → ADP [cytosol] + H+ [cytosol] + phosphate [cytosol] + D-ribose [extracellular space]. D-ribose transport out via ABC system, encoded by unknown genes and UKY_RS18295 and unknown gene. MetaNetX MNXR69860.
- ATP [cytosol] + H2O [cytosol] + D-ribose [extracellular space] → ADP [cytosol] + H+ [cytosol] + phosphate [cytosol] + D-ribose [cytosol]. D-ribose transport via ABC system (EC 3.6.3.17), encoded by (unknown gene and UKY_RS18295 and unknown genes or UKY_RS18290. MetaNetX MNXR69860.

Subsystem: Transport, extracellular